Cardiolipin Biosynthesis CL(16:1(9Z)/18:1(9Z)/14:0/20:3(11Z,14Z,17Z)) (SMP0284340)

Organism: Mus musculus
Category: Metabolite Pathway / Metabolic

Reactions among these elements:
1. Dihydroxyacetone phosphate + NADH => Glycerol 3-phosphate + NAD; enzyme: Glycerol-3-phosphate dehydrogenase [NAD(+)], cytoplasmic (Gpd1)
2. LysoPA(16:1(9Z)/0:0) + Oleoyl-CoA => PA(16:1(9Z)/18:1(9Z)) + Coenzyme A; enzyme: 1-Acyl-sn-glycerol-3-phosphate acyltransferase epsilon (Agpat5)
3. Cytidine triphosphate + PA(16:1(9Z)/18:1(9Z)) => Pyrophosphate + CDP-DG(16:1(9Z)/18:1(9Z)); enzyme: Phosphatidate cytidylyltransferase 2 (Cds2)
4. CDP-DG(16:1(9Z)/18:1(9Z)) + Glycerol 3-phosphate => PGP(16:1(9Z)/18:1(9Z)) + Cytidine monophosphate; enzyme: CDP-diacylglycerol--glycerol-3-phosphate 3-phosphatidyltransferase, mitochondrial (Pgs1)

Proteins:
Glycerol-3-phosphate dehydrogenase [NAD(+)], cytoplasmic (Gpd1, P13707); Glycerol-3-phosphate dehydrogenase [NAD(+)], cytoplasmic (Gpd1, Q5DTS5); 1-Acyl-sn-glycerol-3-phosphate acyltransferase epsilon (Agpat5, Q9D1E8); 1-acyl-sn-glycerol-3-phosphate acyltransferase epsilon (Agpat5, Q8CGN6); Phosphatidate cytidylyltransferase 2 (Cds2, Q99L43); Phosphatidate cytidylyltransferase 2 (Cds2, Q6NSU1); CDP-diacylglycerol--glycerol-3-phosphate 3-phosphatidyltransferase, mitochondrial (Pgs1, Q8BHF7); CDP-diacylglycerol--glycerol-3-phosphate 3-phosphatidyltransferase, mitochondrial (Pgs1, Q8R4R7); Phosphatidylglycerophosphatase and protein-tyrosine phosphatase 1 (Ptpmt1, Q66GT5); Phosphatidylglycerophosphatase and protein-tyrosine phosphatase 1 (Ptpmt1, Q9D622); Glycerol-3-phosphate acyltransferase; Cardiolipin synthase

Genes in the diagram:
Gpam, Crls1

Metabolites:
CDP-DG(16:1(9Z)/18:1(9Z)); Coenzyme A; Cytidine monophosphate; Cytidine triphosphate; Dihydroxyacetone phosphate; Glycerol 3-phosphate; Hydrogen Ion; LysoPA(16:1(9Z)/0:0); NAD; NADH; Oleoyl-CoA; PA(16:1(9Z)/18:1(9Z)); PG(16:0/16:0); PGP(16:1(9Z)/18:1(9Z)); Phosphate; Pyrophosphate; Water

Summary:
Cardiolipin (CL) is an important component of the inner mitochondrial membrane where it constitutes about 20% of the total lipid composition. It is essential for the optimal function of numerous enzymes that are involved in mitochondrial energy metabolism (Wikipedia). Cardiolipin biosynthesis occurs mainly in the mitochondria, but there also exists an alternative synthesis route for CDP-diacylglycerol that takes place in the endoplasmic reticulum. This second route may supplement this pathway. All membrane-localized enzymes are coloured dark green in the image. First, dihydroxyacetone phosphate (or glycerone phosphate) from glycolysis is used by the cytosolic enzyme glycerol-3-phosphate dehydrogenase [NAD(+)] to synthesize sn-glycerol 3-phosphate. Second, the mitochondrial outer membrane enzyme glycerol-3-phosphate acyltransferase esterifies an acyl-group to the sn-1 position of sn-glycerol 3-phosphate to form 1-acyl-sn-glycerol 3-phosphate (lysophosphatidic acid or LPA). Third, the enzyme 1-acyl-sn-glycerol-3-phosphate acyltransferase converts LPA into phosphatidic acid (PA or 1,2-diacyl-sn-glycerol 3-phosphate) by esterifying an acyl-group to the sn-2 position of the glycerol backbone. PA is then transferred to the inner mitochondrial membrane to continue cardiolipin synthesis. Fourth, magnesium-dependent phosphatidate cytidylyltransferase catalyzes the conversion of PA into CDP-diacylglycerol. Fifth, CDP-diacylglycerol--glycerol-3-phosphate 3-phosphatidyltransferase synthesizes phosphatidylglycerophosphate (PGP). Sixth, phosphatidylglycerophosphatase and protein-tyrosine phosphatase dephosphorylates PGP to form phosphatidylglycerol (PG). Last, cardiolipin synthase catalyzes the synthesis of cardiolipin by transferring a phosphatidyl group from a second CDP-diacylglycerol to PG. It requires a divalent metal cation cofactor.

References:
PMID 3027100, PMID 3755721, PMID 3015943, PMID 1721057, PMID 16682971, PMID 16141072